Nitrogen cycle - Mycolicibacterium hassiacum
KEGG pathway mhas01310
Organism: Mycolicibacterium hassiacum (Prokaryotes > Bacteria > Actinomycetota > Mycolicibacterium)
Projected from a reference pathway through KEGG orthologs, so not all of it need apply to this organism.
Class: Pathway map

[Reactions]
- Nitrite => Nitric oxide. Nitric oxide + H2O + Ferricytochrome c <=> Nitrite + Ferrocytochrome c + H+ (R00783, EC 1.7.2.1). Catalysed by nitrite reductase (NO-forming): aniA (MHAS_01626).
- Nitrite => Nitric oxide. Nitric oxide + H2O + Oxidized azurin <=> Nitrite + Reduced azurin + H+ (R00785, EC 1.7.2.1). Catalysed by nitrite reductase (NO-forming): aniA.
- Nitrite => Ammonia. Ammonia + 3 NAD+ + 2 H2O <=> Nitrite + 3 NADH + 3 H+ (R00787, EC 1.7.1.15). Catalysed by nitrite reductase (NADH) large subunit: nasD (MHAS_02081); nitrite reductase (NADH) small subunit: nirD (MHAS_02080).
